# Lipoic acid metabolism - Peribacillus sp. S4
KEGG pathway pers00785
Organism: Peribacillus sp. S4 (Prokaryotes > Bacteria > Bacilli > Peribacillus)
The steps and any description are KEGG's general ones. This genome's genes are matched to them by orthology.
Only part of this genome's gene assignments is listed here.
Class: Metabolism > Metabolism of cofactors and vitamins

[Glycine cleavage system (module M00621, partly present)]
(1) Glycine + Lipoylprotein <=> [Protein]-S8-aminomethyldihydrolipoyllysine + CO2 (R03425, EC 1.4.4.2). Catalysed by glycine cleavage system P protein (glycine dehydrogenase) subunit 1: gcvPA (ACJ9PY_12505), gcvPA (ACJ9PY_17400).
(2) [Protein]-S8-aminomethyldihydrolipoyllysine + Tetrahydrofolate <=> Dihydrolipoylprotein + 5,10-Methylenetetrahydrofolate + Ammonia (R04125, EC 2.1.2.10). Catalysed by glycine cleavage system T protein (aminomethyltransferase): gcvT (ACJ9PY_12495), gcvT (ACJ9PY_17405).
(3) Dihydrolipoylprotein <=> Lipoylprotein. Dihydrolipoylprotein + NAD+ <=> Lipoylprotein + NADH + H+ (R03815, EC 1.8.1.4). Catalysed by dihydrolipoyl dehydrogenase: lpdA (ACJ9PY_05495), lpdA (ACJ9PY_07455), lpdA (ACJ9PY_12525), lpdA (ACJ9PY_12575), lpdA (ACJ9PY_17195).
(4) From the substrate of step 2: Glycine + Tetrahydrofolate => Ammonia + 5,10-Methylenetetrahydrofolate. Glycine + Tetrahydrofolate + NAD+ <=> 5,10-Methylenetetrahydrofolate + Ammonia + CO2 + NADH + H+ (R01221, EC 1.4.1.27). Catalysed by glycine cleavage system P protein (glycine dehydrogenase) subunit 1: gcvPA; dihydrolipoyl dehydrogenase: lpdA; glycine cleavage system T protein (aminomethyltransferase): gcvT; glycine cleavage system H protein: gcvH (ACJ9PY_12500), gcvH (ACJ9PY_24875).

[Lipoic acid biosynthesis, plants and bacteria, octanoyl-ACP => dihydrolipoyl-E2/H (module M00881, partly present)]
(1) Octanoyl-[acp] => [Lipoyl-carrier protein E2]-N6-octanoyl-L-lysine. Reaction R12427.
(2) [Lipoyl-carrier protein E2]-N6-octanoyl-L-lysine => Enzyme N6-(dihydrolipoyl)lysine. [Lipoyl-carrier protein E2]-N6-octanoyl-L-lysine + [Fe-S] cluster scaffold protein carrying a [4Fe-4S]2+ cluster + 2 S-Adenosyl-L-methionine + 2 Reduced [2Fe-2S] ferredoxin + 8 H+ <=> Enzyme N6-(dihydrolipoyl)lysine + [Fe-S] cluster scaffold protein + 2 Hydrogen sulfide + 4 Fe2+ + 2 L-Methionine + 2 5'-Deoxyadenosine + 2 Oxidized [2Fe-2S] ferredoxin (R12423, EC 2.8.1.8). Catalysed by lipoyl synthase: lipA (ACJ9PY_12515), lipA (ACJ9PY_24780).
(3) From the substrate of step 1: Octanoyl-[acp] => [Glycine cleavage system H]-N6-octanoyl-L-lysine. Reaction R12428.
(4) [Glycine cleavage system H]-N6-octanoyl-L-lysine => Dihydrolipoylprotein. [Glycine cleavage system H]-N6-octanoyl-L-lysine + [Fe-S] cluster scaffold protein carrying a [4Fe-4S]2+ cluster + 2 S-Adenosyl-L-methionine + 2 Reduced [2Fe-2S] ferredoxin + 8 H+ <=> Dihydrolipoylprotein + [Fe-S] cluster scaffold protein + 2 Hydrogen sulfide + 4 Fe2+ + 2 L-Methionine + 2 5'-Deoxyadenosine + 2 Oxidized [2Fe-2S] ferredoxin (R12424, EC 2.8.1.8). Catalysed by lipoyl synthase: lipA.

[Further reactions]
* Pyruvate + Thiamin diphosphate => 2-(alpha-Hydroxyethyl)thiamine diphosphate. Pyruvate + Thiamin diphosphate <=> 2-(alpha-Hydroxyethyl)thiamine diphosphate + CO2 (R00014, EC 1.2.4.1). Catalysed by pyruvate dehydrogenase E1 component subunit alpha: pdhA (ACJ9PY_05480), pdhA (ACJ9PY_07440).
* 2-(alpha-Hydroxyethyl)thiamine diphosphate + Enzyme N6-(lipoyl)lysine <=> [Dihydrolipoyllysine-residue acetyltransferase] S-acetyldihydrolipoyllysine + Thiamin diphosphate (R03270, EC 1.2.4.1). Catalysed by pyruvate dehydrogenase E1 component subunit alpha: pdhA.
* Enzyme N6-(dihydrolipoyl)lysine <=> Enzyme N6-(lipoyl)lysine. Enzyme N6-(dihydrolipoyl)lysine + NAD+ <=> Enzyme N6-(lipoyl)lysine + NADH + H+ (R07618, EC 1.8.1.4). Catalysed by dihydrolipoyl dehydrogenase: lpdA.
* Links Thiamin diphosphate + 3-Methyl-2-oxobutanoic acid and 2-Methyl-1-hydroxypropyl-ThPP. 3-Methyl-2-oxobutanoic acid + Thiamin diphosphate <=> 2-Methyl-1-hydroxypropyl-ThPP + CO2 (R07599, EC 1.2.4.4). Catalysed by 2-oxoisovalerate dehydrogenase E1 component subunit beta: ACJ9PY_17185.
* Links 2-Methyl-1-hydroxypropyl-ThPP + Enzyme N6-(lipoyl)lysine and Thiamin diphosphate + [Dihydrolipoyllysine-residue (2-methylpropanoyl)transferase] S-(2-methylpropanoyl)dihydrolipoyllysine. 2-Methyl-1-hydroxypropyl-ThPP + Enzyme N6-(lipoyl)lysine <=> [Dihydrolipoyllysine-residue (2-methylpropanoyl)transferase] S-(2-methylpropanoyl)dihydrolipoyllysine + Thiamin diphosphate (R07600, EC 1.2.4.4). Catalysed by 2-oxoisovalerate dehydrogenase E1 component subunit beta: ACJ9PY_17185.
* Links Thiamin diphosphate + 4-Methyl-2-oxopentanoate and 3-Methyl-1-hydroxybutyl-ThPP. 4-Methyl-2-oxopentanoate + Thiamin diphosphate <=> 3-Methyl-1-hydroxybutyl-ThPP + CO2 (R07601, EC 1.2.4.4). Catalysed by 2-oxoisovalerate dehydrogenase E1 component subunit beta: ACJ9PY_17185.
* Links 3-Methyl-1-hydroxybutyl-ThPP + Enzyme N6-(lipoyl)lysine and Thiamin diphosphate + [Dihydrolipoyllysine-residue (2-methylpropanoyl)transferase] S-(3-methylbutanoyl)dihydrolipoyllysine. 3-Methyl-1-hydroxybutyl-ThPP + Enzyme N6-(lipoyl)lysine <=> [Dihydrolipoyllysine-residue (2-methylpropanoyl)transferase] S-(3-methylbutanoyl)dihydrolipoyllysine + Thiamin diphosphate (R07602, EC 1.2.4.4). Catalysed by 2-oxoisovalerate dehydrogenase E1 component subunit beta: ACJ9PY_17185.
* Links Thiamin diphosphate + (S)-3-Methyl-2-oxopentanoic acid and 2-Methyl-1-hydroxybutyl-ThPP. (S)-3-Methyl-2-oxopentanoic acid + Thiamin diphosphate <=> 2-Methyl-1-hydroxybutyl-ThPP + CO2 (R07603, EC 1.2.4.4). Catalysed by 2-oxoisovalerate dehydrogenase E1 component subunit beta: ACJ9PY_17185.
* Links 2-Methyl-1-hydroxybutyl-ThPP + Enzyme N6-(lipoyl)lysine and Thiamin diphosphate + [Dihydrolipoyllysine-residue (2-methylpropanoyl)transferase] S-(2-methylbutanoyl)dihydrolipoyllysine. 2-Methyl-1-hydroxybutyl-ThPP + Enzyme N6-(lipoyl)lysine <=> [Dihydrolipoyllysine-residue (2-methylpropanoyl)transferase] S-(2-methylbutanoyl)dihydrolipoyllysine + Thiamin diphosphate (R07604, EC 1.2.4.4). Catalysed by 2-oxoisovalerate dehydrogenase E1 component subunit beta: ACJ9PY_17185.
* [Dihydrolipoyllysine-residue succinyltransferase] S-glutaryldihydrolipoyllysine => Enzyme N6-(dihydrolipoyl)lysine + Glutaryl-CoA. Glutaryl-CoA + Enzyme N6-(dihydrolipoyl)lysine <=> CoA + [Dihydrolipoyllysine-residue succinyltransferase] S-glutaryldihydrolipoyllysine (R02571, EC 2.3.1.61). Catalysed by 2-oxoglutarate dehydrogenase E2 component (dihydrolipoamide succinyltransferase): odhB (ACJ9PY_14805).
* [Dihydrolipoyllysine-residue succinyltransferase] S-succinyldihydrolipoyllysine => Succinyl-CoA + Enzyme N6-(dihydrolipoyl)lysine. Succinyl-CoA + Enzyme N6-(dihydrolipoyl)lysine <=> CoA + [Dihydrolipoyllysine-residue succinyltransferase] S-succinyldihydrolipoyllysine (R02570, EC 2.3.1.61). Catalysed by 2-oxoglutarate dehydrogenase E2 component (dihydrolipoamide succinyltransferase): odhB.

[Modules complete in this genome]
* Lipoic acid biosynthesis, animals and bacteria, octanoyl-ACP => dihydrolipoyl-H => dihydrolipoyl-E2 (M00883)
